A KEGG organism pathway
Organism: Sphingomonas sp. NIBR02145 (Prokaryotes > Bacteria > Alphaproteobacteria > Sphingomonas)
The steps and any description are KEGG's general ones. This genome's genes are matched to them by orthology.
Only part of this genome's gene assignments is listed here.

[Reactions]
  4-Hydroxybenzoate + all-trans-Polyprenyl diphosphate => 4-Hydroxy-3-polyprenylbenzoate. all-trans-Polyprenyl diphosphate + 4-Hydroxybenzoate <=> 4-Hydroxy-3-polyprenylbenzoate + Diphosphate (R05000, EC 2.5.1.39). Catalysed by 4-hydroxybenzoate polyprenyltransferase: ubiA (O3305_13215).
  2-Polyprenyl-6-hydroxyphenol => 2-Polyprenyl-6-methoxyphenol. 2-Polyprenyl-6-hydroxyphenol + S-Adenosyl-L-methionine <=> 2-Polyprenyl-6-methoxyphenol + S-Adenosyl-L-homocysteine (R08769, EC 2.1.1.222). Catalysed by 2-polyprenyl-6-hydroxyphenyl methylase / 3-demethylubiquinone-9 3-methyltransferase: ubiG (O3305_14825).
  2-Polyprenyl-6-methoxyphenol => 2-Methoxy-6-all-trans-polyprenyl-1,4-benzoquinol. 2-Polyprenyl-6-methoxyphenol + Oxygen <=> 2-Methoxy-6-all-trans-polyprenyl-1,4-benzoquinol + H2O (R12658, EC 1.14.13.-). Catalysed by 2-octaprenyl-6-methoxyphenol hydroxylase: O3305_15240.
  3-Demethylubiquinol => Ubiquinol. S-Adenosyl-L-methionine + 3-Demethylubiquinol <=> S-Adenosyl-L-homocysteine + Ubiquinol (R12657, EC 2.1.1.64). Catalysed by 2-polyprenyl-6-hydroxyphenyl methylase / 3-demethylubiquinone-9 3-methyltransferase: ubiG.
  Phylloquinone => Phylloquinol. Phylloquinone + NADH + H+ <=> Phylloquinol + NAD+ (R03816, EC 1.6.5.2). Catalysed by NAD(P)H dehydrogenase (quinone): wrbA (O3305_21765).
  Menaquinone => Menaquinol. Menaquinone + H+ + NADH <=> Menaquinol + NAD+ (R02964, EC 1.6.5.2). Catalysed by NAD(P)H dehydrogenase (quinone): wrbA.
  3-(4-Hydroxyphenyl)pyruvate => Homogentisate. 3-(4-Hydroxyphenyl)pyruvate + Oxygen <=> Homogentisate + CO2 (R02521, EC 1.13.11.27). Catalysed by 4-hydroxyphenylpyruvate dioxygenase: hppD (O3305_05570).
  4-Hydroxybenzoyl-CoA => 4-Hydroxybenzoate. 4-Hydroxybenzoyl-CoA + H2O <=> 4-Hydroxybenzoate + CoA (R01301, EC 3.1.2.23). Catalysed by 4-hydroxybenzoyl-CoA thioesterase: O3305_06385.
  2-Polyprenyl-6-methoxyphenol + Oxygen <=> 2-Polyprenyl-6-methoxy-1,4-benzoquinone + H2O (R08773, EC 1.14.13.-). Catalysed by 2-octaprenyl-6-methoxyphenol hydroxylase: O3305_15240.

The pathway described above: Ubiquinone and other terpenoid-quinone biosynthesis - Sphingomonas sp. NIBR02145
KEGG pathway spnb00130
Class: Metabolism > Metabolism of cofactors and vitamins
